One subsystem of CP022561 (sDiegoMart/coralme), a genome-scale metabolic model of an organism or community that the file does not name: 3 reactions and 4 genes.
The model file names no subsystems; reactions are grouped by the subsystem or pathway that their identifiers have in BiGG, VMH, KEGG or MetaCyc, so a group may be only a fragment of its pathway.

1. Fatty acid  CoA ligase  hexadecanoate, EC 6.2.1.3, 6.2.1.-
   ATP + CoA + Hexadecanoate (n-C16:0) → AMP + Diphosphate + Palmitoyl-CoA (n-C16:0CoA)  (cytosol)
   Genes: G_PA14_21370 or G_PA14_21340 or G_PA14_31470 or G_PA14_13110
   Rhea 30751, 30752; KEGG R01280; MetaNetX MNXR99153

2. Fatty acid  CoA ligase  hexadecenoate, EC 6.2.1.-, 6.2.1.3
   ATP + CoA + Hexadecenoate (n-C16:1) → AMP + Diphosphate + Hexadecenoyl-CoA (n-C16:1CoA)  (cytosol)
   Genes: G_PA14_21370 or G_PA14_21340 or G_PA14_31470 or G_PA14_13110
   MetaNetX MNXR99156

3. Fatty acid  CoA ligase  octadecenoate, EC 6.2.1.-, 6.2.1.3
   ATP + CoA + Octadecenoate (n-C18:1) → AMP + Diphosphate + Octadecenoyl-CoA (n-C18:1CoA)  (cytosol)
   Genes: G_PA14_21370 or G_PA14_21340 or G_PA14_31470 or G_PA14_13110
   MetaNetX MNXR99168

Subsystem: Fatty acid activation